Pentose and glucuronate interconversions in Burkholderia mallei (strain ATCC 23344)
Subsystem of Path2Models BMID000000141573, a genome-scale metabolic model of Burkholderia mallei (strain ATCC 23344). It holds 9 reactions and 15 genes.
The model assigns no subsystems; reactions are grouped by the KEGG pathway of their KEGG reaction, so a group may be only a fragment of its pathway. Arrows are two-way because the pipeline did not curate directions.

- D-xylulose 5-phosphate(2-) <-> D-ribulose 5-phosphate(2-) in the intracellular. D-Ribulose-5-phosphate 3-epimerase (EC 5.1.3.1), encoded by BMAA0535.
- H(+) + D-xylulose 5-phosphate(2-) + ADP <-> ATP + D-Xylulose in the intracellular. ATP:D-xylulose 5-phosphotransferase (EC 2.7.1.17), encoded by BMA0343 or BMAA1079.
- H(+) + NADH(2-) + D-Xylulose <-> D-arabinitol + NAD(+) in the intracellular. D-arabinitol:NAD 4-oxidoreductase (EC 1.1.1.11), encoded by BMA0344.
- H(+) + NADH(2-) + D-Xylulose <-> xylitol + NAD(+) in the intracellular. Xylitol:NAD+ 2-oxidoreductase (D-xylulose-forming) (EC 1.1.1.9), encoded by BMAA1076.
- H2O + UDP-D-glucose(2-) + 2 NAD(+) <-> 3 H(+) + 2 NADH(2-) + UDP-alpha-D-glucuronate(3-) in the intracellular. UDP-glucose:NAD+ 6-oxidoreductase (EC 1.1.1.22), encoded by BMA0423.
- H(+) + NADH(2-) + D-fructuronate <-> D-mannonate + NAD(+) in the intracellular. D-Mannonate:NAD+ 5-oxidoreductase (EC 1.1.1.57), encoded by BMAA0768.
- H(+) + NADH(2-) + 3-deoxy-D-glycero-hexo-2,5-diulosonate <-> 2-dehydro-3-deoxy-D-gluconate + NAD(+) in the intracellular. 2-Dehydro-3-deoxy-D-gluconate:NAD+ 5-oxidoreductase (EC 1.1.1.125, 1.1.1.127), encoded by BMAA1811.
- H(+) + diphosphate(3-) + UDP-D-glucose(2-) <-> H(+) + UTP (3-) + alpha-D-glucose 1-phosphate(2-) in the intracellular. UTP:alpha-D-glucose-1-phosphate uridylyltransferase (EC 2.7.7.9), encoded by BMA0926 or BMAA1702.
- H2O + NADP(+) + 2,5-dioxopentanoate <-> 2 H(+) + 2-oxoglutarate + NADPH in the intracellular. 2,5-dioxopentanoate:NADP+ 5-oxidoreductase (EC 1.2.1.-, 1.2.1.26, 1.2.1.3), encoded by BMA0735 or BMA1306 or BMA2986 or BMAA0779 or BMAA1451.